1316409.3 (emmamglass/PATHGENN): Pyruvate metabolism
Organism: Streptococcus sp. HSISB1
7 reactions and 13 genes.
The model file names no subsystems; reactions are grouped by the subsystem or pathway that their identifiers have in BiGG, VMH, KEGG or MetaCyc, so a group may be only a fragment of its pathway.
Identifiers like bmx:BMS_2638 are KEGG genes, often of other species, which seem to stand in for this genome's matching genes.

1. (R)-S-Lactoylglutathione methylglyoxal-lyase (isomerizing), EC 4.4.1.5
   (R)-S-Lactoylglutathione <-> GSH + 2-Oxopropanal  (cytosol)
   Genes: bmx:BMS_2638

2. Glyoxalase Ii, EC 3.1.2.6
   H2O + (R)-S-Lactoylglutathione <-> D-Lactate + GSH + H+  (cytosol)
   Genes: ccb:Clocel_2069 or spat:A0O21_05330 or sif:Sinf_1318 or mtt:Ftrac_3106 or meq:MSWHS_1234 or cbn:CbC4_1067 or txy:Thexy_1414

3. 'malic' enzyme, EC 1.1.1.38, 1.1.1.39
   L-Malate + NAD <-> NADH + CO2 + Pyruvate  (cytosol)
   Genes: cac:CA_C1589

4. Pyruvate Formate Lyase, EC 2.3.1.54
   CoA + Pyruvate <-> Acetyl-CoA + Formate  (cytosol)
   Genes: slu:KE3_1788

5. NTP:pyruvate O2-phosphotransferase, EC 2.7.1.40
   NTP + Pyruvate <-> NDP + Phosphoenolpyruvate + H+  (cytosol)
   Genes: slu:KE3_0820

6. Phosphoenolpyruvate Carboxylase, EC 4.1.1.31
   Phosphoenolpyruvate + H2O + CO2 <-> Phosphate + Oxaloacetate + H+  (cytosol)
   Genes: slu:KE3_1463

7. Acylphosphatase, EC 3.6.1.7
   H2O + Acetylphosphate -> Phosphate + Acetate + H+  (cytosol)
   Genes: sga:GALLO_1813

Genes: bmx:BMS_2638, cac:CA_C1589, ccb:Clocel_2069, spat:A0O21_05330, sif:Sinf_1318, mtt:Ftrac_3106, meq:MSWHS_1234, cbn:CbC4_1067, txy:Thexy_1414, slu:KE3_1463, sga:GALLO_1813, slu:KE3_1788, slu:KE3_0820